One subsystem of KBase model GCF_000184435.1, a genome-scale metabolic model of Mycolicibacterium gilvum Spyr1: 16 reactions and 17 genes.
The model file names no subsystems; reactions are grouped by the subsystem or pathway that their identifiers have in BiGG, VMH, KEGG or MetaCyc, so a group may be only a fragment of its pathway.

1. beta-D-Glucose:NAD+ 1-oxoreductase, EC 1.1.1.118, 1.1.1.47
   NAD + beta-D-Glucose <=> NADH + H+ + Gluconolactone  (cytosol)
   Genes: MSPYR1_RS19260
   KEGG R01520

2. beta-D-Glucose:NADP+ 1-oxoreductase, EC 1.1.1.119, 1.1.1.47
   NADP + beta-D-Glucose <=> NADPH + H+ + Gluconolactone  (cytosol)
   Genes: MSPYR1_RS19260
   KEGG R01521

3. D-Glucono-1,5-lactone lactonohydrolase, EC 3.1.1.17
   H2O + Gluconolactone => H+ + GLCN  (cytosol)
   Genes: MSPYR1_RS16995
   KEGG R01519

4. ATP:D-Gluconate 6-phosphotransferase, EC 2.7.1.12
   ATP + GLCN <=> ADP + H+ + 6-Phospho-D-gluconate  (cytosol)
   Genes: MSPYR1_RS01270
   KEGG R01737

5. 6-Phospho-D-gluconate:NADP+ 2-oxidoreductase (decarboxylating), EC 1.1.1.351, 1.1.1.44
   NADP + 6-Phospho-D-gluconate => NADPH + CO2 + D-Ribulose5-phosphate  (cytosol)
   Genes: MSPYR1_RS13235 and MSPYR1_RS00020
   KEGG R01528

6. D-ribose-5-phosphate aldose-ketose-isomerase, EC 5.3.1.6
   ribose-5-phosphate <=> D-Ribulose5-phosphate  (cytosol)
   Genes: MSPYR1_RS09900
   KEGG R01056

7. D-Ribulose-5-phosphate 3-epimerase, EC 5.1.3.1
   D-Ribulose5-phosphate <=> D-Xylulose5-phosphate  (cytosol)
   Genes: MSPYR1_RS15110
   KEGG R01529

8. D-Xylulose 5-phosphate D-glyceraldehyde-3-phosphate-lyase (adding phosphate; acetyl-phosphate-forming), EC 4.1.2.22, 4.1.2.9
   Phosphate + D-Xylulose5-phosphate => H2O + Glyceraldehyde3-phosphate + Acetylphosphate  (cytosol)
   Genes: MSPYR1_RS13145 and MSPYR1_RS26820
   KEGG R01621

9. sedoheptulose-7-phosphate:D-glyceraldehyde-3-phosphate glyceronetransferase, EC 2.2.1.2
   Glyceraldehyde3-phosphate + Sedoheptulose7-phosphate <=> D-fructose-6-phosphate + D-Erythrose4-phosphate  (cytosol)
   Genes: MSPYR1_RS14945
   KEGG R08575

10. 2-deoxy-D-ribose-5-phosphate acetaldehyde-lyase (D-glyceraldehyde-3-phosphate-forming), EC 4.1.2.4
   deoxyribose-5-phosphate <=> Acetaldehyde + Glyceraldehyde3-phosphate  (cytosol)
   Genes: MSPYR1_RS03345
   KEGG R01066

11. Sedoheptulose-7-phosphate:D-glyceraldehyde-3-phosphate glycolaldehyde transferase, EC 2.2.1.1
   Glyceraldehyde3-phosphate + Sedoheptulose7-phosphate <=> ribose-5-phosphate + D-Xylulose5-phosphate  (cytosol)
   Genes: MSPYR1_RS14940
   KEGG R01641

12. ATP:D-ribose 5-phosphotransferase, EC 2.7.1.15
   ATP + D-Ribose <=> ADP + H+ + ribose-5-phosphate  (cytosol)
   Genes: MSPYR1_RS10225
   KEGG R01051

13. ATP:D-ribose-5-phosphate diphosphotransferase, EC 2.7.6.1
   ATP + ribose-5-phosphate <=> AMP + H+ + PRPP  (cytosol)
   Genes: MSPYR1_RS06585
   KEGG R01049

14. Deoxyribokinase, EC 2.7.1.15
   ADP + H+ + deoxyribose-5-phosphate <=> ATP + Thyminose  (cytosol)
   Genes: MSPYR1_RS10225
   KEGG R02750

15. beta-D-Glucose-6-phosphate:NADP+ 1-oxoreductase, EC 1.1.1.49
   NADP + beta-D-Glucose 6-phosphate <=> NADPH + H+ + 6-phospho-D-glucono-1-5-lactone  (cytosol)
   Genes: MSPYR1_RS02480 and MSPYR1_RS14950
   KEGG R02736

16. 6-Phospho-D-glucono-1,5-lactone lactonohydrolase, EC 3.1.1.31
   H2O + 6-phospho-D-glucono-1-5-lactone => H+ + 6-Phospho-D-gluconate  (cytosol)
   Genes: MSPYR1_RS14960
   KEGG R02035

Genes: MSPYR1_RS19260, MSPYR1_RS09900, MSPYR1_RS10225, MSPYR1_RS15110, MSPYR1_RS14960, MSPYR1_RS14945, MSPYR1_RS03345, MSPYR1_RS06585, MSPYR1_RS13235, MSPYR1_RS00020, MSPYR1_RS13145, MSPYR1_RS26820, MSPYR1_RS14940, MSPYR1_RS01270, MSPYR1_RS02480, MSPYR1_RS14950, MSPYR1_RS16995

Subsystem: Pentose phosphate pathway